One subsystem of Enterobacter-Hormaechei (paromita98/RECONSTRUCTION-OF-GENOME-SCALE-METABOLIC-MODEL), a genome-scale metabolic model of Enterobacter hormaechei: 6 reactions and 12 genes.

- NAD + 1,2-Ethanediol <=> H+ + NADH + Glycolaldehyde in the cytosol. 1,2-Ethanediol:NAD+ oxidoreductase (EC 1.1.1.77), encoded by NZ_CP035385_1_2650316_2652928 or NZ_CP035385_1_4749087_4750220.
- H2O + NAD + Glycolaldehyde <=> 2 H+ + NADH + Glycolate in the cytosol. glycolaldehyde:NAD+ oxidoreductase (EC 1.2.1.21), encoded by NZ_CP035385_1_1187028_1185559 or NZ_CP035385_1_2208877_2210373 or NZ_CP035385_1_2261572_2263008 or NZ_CP035385_1_2338123_2339532 or NZ_CP035385_1_2487326_2485905 or NZ_CP035385_1_3870163_3868730 or NZ_CP035385_1_4301117_4299681 or NZ_CP035385_1_4646031_4644496 or NZ_CP035385_1_571686_573065 or NZ_CP035385_1_590638_589175.
- NAD + 1,2-Propanediol <=> H+ + NADH + L-Lactaldehyde in the cytosol. Propane-1,2-diol:NAD+ oxidoreductase (EC 1.1.1.77), encoded by NZ_CP035385_1_2650316_2652928 or NZ_CP035385_1_4749087_4750220.
- H2O + NAD + L-Lactaldehyde => 2 H+ + NADH + L-Lactate in the cytosol. (S)-lactaldehyde:NAD+ oxidoreductase (EC 1.2.1.21), encoded by NZ_CP035385_1_1187028_1185559 or NZ_CP035385_1_2208877_2210373 or NZ_CP035385_1_2261572_2263008 or NZ_CP035385_1_2338123_2339532 or NZ_CP035385_1_2487326_2485905 or NZ_CP035385_1_3870163_3868730 or NZ_CP035385_1_4301117_4299681 or NZ_CP035385_1_4646031_4644496 or NZ_CP035385_1_571686_573065 or NZ_CP035385_1_590638_589175.
- NAD + (2S)-propane-1,2-diol <=> H+ + NADH + L-Lactaldehyde in the cytosol. (S)-Propane-1,2-diol:NAD+ oxidoreductase (EC 1.1.1.77), encoded by NZ_CP035385_1_2650316_2652928 or NZ_CP035385_1_4749087_4750220.
- NAD + (R)-1,2-Propanediol <=> H+ + NADH + D-Lactaldehyde in the cytosol. (R)-Propane-1,2-diol:NAD+ oxidoreductase (EC 1.1.1.77), encoded by NZ_CP035385_1_2650316_2652928 or NZ_CP035385_1_4749087_4750220.

Subsystem: ethylene glycol degradation